Phenylalanine, tyrosine and tryptophan biosynthesis in an organism or community that the file does not name
Subsystem of 939 (emmaatlls/git_repository_emma), a genome-scale metabolic model of an organism or community that the file does not name. It holds 6 reactions and 5 genes.
The model file names no subsystems; reactions are grouped by the subsystem or pathway that their identifiers have in BiGG, VMH, KEGG or MetaCyc, so a group may be only a fragment of its pathway.

1. Anthranilate synthase 2, EC 4.1.3.27
   Chorismate + Ammonium → Anthranilate + H2O + H+ + Pyruvate  (cytosol)
   Genes: GFFONJ_03607 or (GFFONJ_03606 and GFFONJ_03607)

2. L-Arogenate hydro-lyase, EC 4.2.1.51, 4.2.1.91
   L-Arogenate → CO2 + H2O + L-Phenylalanine  (cytosol)
   Genes: GFFONJ_00490

3. C4HP
   3-(4-Hydroxyphenyl)pyruvate + H+ ⇌ 4-Hydroxyphenylacetaldehyde + CO2  (cytosol)

4. QSDH
   Pyrroloquinoline-quinone + Shikimate ⇌ 3-Dehydroshikimate + Reduced pyrroloquinoline-quinone  (cytosol)
   Genes: GFFONJ_00908

5. Quinate dehydrogenase  pyrroloquinoline quinone, EC 1.1.5.8, 1.1.99.25
   Pyrroloquinoline-quinone + Quinate ⇌ 3-Dehydroquinate + Reduced pyrroloquinoline-quinone  (cytosol)
   Genes: GFFONJ_00908

6. Quinate dehydrogenase  NADP
   NADP+ + Quinate ⇌ 3-Dehydroquinate + H+ + NADPH  (cytosol)
   Genes: GFFONJ_02366

Genes: GFFONJ_03607, GFFONJ_03606, GFFONJ_00490, GFFONJ_00908, GFFONJ_02366